TBE6-bin-02_model_KBase_model (celawson87/reverseEcology): Chloroalkane and chloroalkene degradation
Organism: an organism or community that the file does not name
3 reactions and 14 genes.
The model file names no subsystems; reactions are grouped by the subsystem or pathway that their identifiers have in BiGG, VMH, KEGG or MetaCyc, so a group may be only a fragment of its pathway.

1. trans-3-Chloro-2-propene-1-ol:NAD+ oxidoreductase, EC 1.1.1.1
   NAD + trans-3-Chloro-2-propene-1-ol <=> NADH + H+ + 3-Chloroallyl aldehyde  (cytosol_0)
   Genes: TBE6-bin-02.genome.CDS.3317 or TBE6-bin-02.genome.CDS.2522

2. cis-3-Chloro-2-propene-1-ol:NAD+ oxidoreductase, EC 1.1.1.1
   NAD + cis-3-Chloro-2-propene-1-ol <=> NADH + H+ + cis-3-Chloroallyl aldehyde  (cytosol_0)
   Genes: TBE6-bin-02.genome.CDS.2522 or TBE6-bin-02.genome.CDS.3317

3. dichloromethane chloride lyase adding H2O chloride hydrolysing formaldehyde forming, EC 4.5.1.3
   H2O + Dichloromethane <=> Formaldehyde + 2 H+ + 2 Cl-  (cytosol_0)
   Genes: TBE6-bin-02.genome.CDS.5945 or TBE6-bin-02.genome.CDS.5497 or TBE6-bin-02.genome.CDS.4575 or TBE6-bin-02.genome.CDS.5989 or TBE6-bin-02.genome.CDS.5133 or TBE6-bin-02.genome.CDS.4272 or TBE6-bin-02.genome.CDS.5398 or TBE6-bin-02.genome.CDS.5429 or TBE6-bin-02.genome.CDS.3494 or TBE6-bin-02.genome.CDS.5689 or TBE6-bin-02.genome.CDS.3310 or TBE6-bin-02.genome.CDS.5123